YT_bin_21_pep (JianfengLiu1/Biohydrogen_GEMs_iMeta): Cofactor and Prosthetic Group Metabolism
Organism: an organism or community that the file does not name
10 reactions and 7 genes.
The model file names no subsystems; reactions are grouped by the subsystem or pathway that their identifiers have in BiGG, VMH, KEGG or MetaCyc, so a group may be only a fragment of its pathway.

- 4-(cytidine 5'-diphospho)-2-C-methyl-D-erythritol + ATP -> 2-phospho-4-(cytidine 5'-diphospho)-2-C-methyl-D-erythritol + ADP + H+ in the cytosol. 4-(cytidine 5'-diphospho)-2-C-methyl-D-erythritol kinase, encoded by YT_bin_21_GM001420.
- ATP + FMN C17H19N4O9P + H+ -> Flavin adenine dinucleotide oxidized + Diphosphate in the cytosol. FMN adenylyltransferase, no gene assigned.
- ATP + GTP -> AMP + Guanosine 3'-diphosphate 5'-triphosphate + H+ in the cytosol. ATP:GTP 3'-diphosphotransferase (EC 2.7.6.5), no gene assigned.
- ATP + H+ + Lipoate -> Lipoyl-AMP + Diphosphate in the cytosol. Lipoate-ATP adenylate transferase, encoded by YT_bin_21_GM000663.
- Nicotinate D-ribonucleoside + Phosphate <-> Nicotinate + Alpha-D-Ribose 1-phosphate + H+ in the cytosol. Nucleotide phosphatase, no gene assigned.
- D-4'-Phosphopantothenate + CTP + L-Cysteine -> N-((R)-4-Phosphopantothenoyl)-L-cysteine + CMP + Diphosphate + H+ in the cytosol. Phosphopantothenate-cysteine ligase, encoded by YT_bin_21_GM000082.
- Hydrogen peroxide + Reduced thioredoxin -> 2 H2O + Oxidized thioredoxin in the cytosol. Hydrogen peroxide reductase (thioredoxin) (EC 1.11.1.15, 1.11.1.16), encoded by YT_bin_21_GM000696.
- GcvH N6-(lipoyl)lysine + Glycine + H+ -> CO2 + S-Aminomethyldihydrolipoylprotein (gcvH) in the cytosol. Glycine-cleavage complex, encoded by YT_bin_21_GM000440 and YT_bin_21_GM001400.
- S-Aminomethyldihydrolipoylprotein (gcvH) + 5,6,7,8-Tetrahydrofolate -> Dihydrolipolprotein (gcvH) + 5,10-Methylenetetrahydrofolate + Ammonium in the cytosol. Glycine cleavage complex, encoded by YT_bin_21_GM000440 and YT_bin_21_GM001082.
- Dihydrolipolprotein (gcvH) + Nicotinamide adenine dinucleotide <-> GcvH N6-(lipoyl)lysine + H+ + Nicotinamide adenine dinucleotide - reduced in the cytosol. Glycine-cleavage complex, encoded by YT_bin_21_GM000440.